Biosynthesis of cofactors - Streptomyces albus (part 1 of 2)
KEGG pathway sals01240
Organism: Streptomyces albus (Prokaryotes > Bacteria > Actinomycetota > Streptomyces)
The steps and any description are KEGG's general ones. This genome's genes are matched to them by orthology.
Class: Pathway map

## Heme biosynthesis, plants and bacteria, glutamate => heme (module M00121, complete in this genome)
1. L-Glutamate => L-Glutamyl-tRNA(Glu). tRNA(Glu) + L-Glutamate + ATP <=> L-Glutamyl-tRNA(Glu) + Diphosphate + AMP (R05578, EC 6.1.1.17). Catalysed by glutamyl-tRNA synthetase: SLNWT_1690.
2. L-Glutamyl-tRNA(Glu) => (S)-4-Amino-5-oxopentanoate. L-Glutamyl-tRNA(Glu) + NADPH + H+ <=> (S)-4-Amino-5-oxopentanoate + tRNA(Glu) + NADP+ (R04109, EC 1.2.1.70). Catalysed by glutamyl-tRNA reductase: SLNWT_2811.
3. (S)-4-Amino-5-oxopentanoate => 5-Aminolevulinate. 5-Aminolevulinate <=> (S)-4-Amino-5-oxopentanoate (R02272, EC 5.4.3.8). Catalysed by glutamate-1-semialdehyde 2,1-aminomutase: SLNWT_2761.
4. 5-Aminolevulinate => Porphobilinogen. 2 5-Aminolevulinate <=> Porphobilinogen + 2 H2O (R00036, EC 4.2.1.24). Catalysed by porphobilinogen synthase: SLNWT_2808.
5. Porphobilinogen => Hydroxymethylbilane. 4 Porphobilinogen + H2O <=> Hydroxymethylbilane + 4 Ammonia (R00084, EC 2.5.1.61). Catalysed by hydroxymethylbilane synthase: SLNWT_2810.
6. Hydroxymethylbilane => Uroporphyrinogen III. Hydroxymethylbilane <=> Uroporphyrinogen III + H2O (R03165, EC 4.2.1.75). Catalysed by uroporphyrinogen-III synthase: SLNWT_2502; uroporphyrinogen III methyltransferase / synthase: SLNWT_2809.
7. Uroporphyrinogen III => Coproporphyrinogen III. Uroporphyrinogen III <=> Coproporphyrinogen III + 4 CO2 (R03197, EC 4.1.1.37). Catalysed by uroporphyrinogen decarboxylase: SLNWT_0809.
8. Coproporphyrinogen III => Protoporphyrinogen IX. Coproporphyrinogen III + 2 S-Adenosyl-L-methionine <=> Protoporphyrinogen IX + 2 CO2 + 2 L-Methionine + 2 5'-Deoxyadenosine (R06895, EC 1.3.98.3). Catalysed by oxygen-independent coproporphyrinogen III oxidase: SLNWT_1857.
9. Protoporphyrinogen IX => Protoporphyrin. Protoporphyrinogen IX + 3 Oxygen <=> Protoporphyrin + 3 Hydrogen peroxide (R03222, EC 1.3.3.4). Catalysed by protoporphyrinogen/coproporphyrinogen III oxidase: SLNWT_0796, SLNWT_1088.
10. Protoporphyrin => Heme. Protoporphyrin + Fe2+ <=> Heme + 2 H+ (R00310, EC 4.98.1.1). Catalysed by protoporphyrin/coproporphyrin ferrochelatase: SLNWT_1406.

## Cobalamin biosynthesis, cobyrinate a,c-diamide => cobalamin (module M00122, complete in this genome)
1. Cob(II)yrinate a,c diamide => Adenosyl cobyrinate a,c diamide. 2 ATP + 2 Cob(II)yrinate a,c diamide + [Reduced NADPH---hemoprotein reductase] <=> 2 Triphosphate + 2 Adenosyl cobyrinate a,c diamide + [Oxidized NADPH---hemoprotein reductase] (R12184, EC 2.5.1.17). Catalysed by cob(I)alamin adenosyltransferase: SLNWT_1912; cob(I)alamin adenosyltransferase: SLNWT_6019.
2. Adenosyl cobyrinate a,c diamide => Adenosyl cobyrinate hexaamide. Adenosyl cobyrinate a,c diamide + 4 L-Glutamine + 4 ATP + 4 H2O <=> Adenosyl cobyrinate hexaamide + 4 L-Glutamate + 4 Orthophosphate + 4 ADP (R05225, EC 6.3.5.10). Catalysed by adenosylcobyric acid synthase: SLNWT_6022.
3. Adenosyl cobyrinate hexaamide => Adenosyl cobinamide. ATP + Adenosyl cobyrinate hexaamide + (R)-1-Aminopropan-2-ol <=> ADP + Orthophosphate + Adenosyl cobinamide (R07302, EC 6.3.1.10). Catalysed by adenosylcobinamide-phosphate synthase: SLNWT_6023.
4. Adenosyl cobinamide => Adenosyl cobinamide phosphate. Adenosyl cobinamide + ATP <=> Adenosyl cobinamide phosphate + ADP (R05221, EC 2.7.1.156). Catalysed by adenosylcobinamide kinase / adenosylcobinamide-phosphate guanylyltransferase: SLNWT_5708. Alternatively: Adenosyl cobinamide + GTP <=> Adenosyl cobinamide phosphate + GDP (R06558, EC 2.7.1.156). Catalysed by adenosylcobinamide kinase / adenosylcobinamide-phosphate guanylyltransferase: SLNWT_5708.
* Alternative to steps 3-4: Adenosyl cobyrinate hexaamide => Adenosyl cobinamide phosphate. Adenosyl cobyrinate hexaamide + D-1-Aminopropan-2-ol O-phosphate + ATP <=> Adenosyl cobinamide phosphate + ADP + Orthophosphate (R06529, EC 6.3.1.10). Catalysed by adenosylcobinamide-phosphate synthase: SLNWT_6023.
5. Adenosyl cobinamide phosphate => Adenosine-GDP-cobinamide. Adenosyl cobinamide phosphate + GTP <=> Adenosine-GDP-cobinamide + Diphosphate (R05222, EC 2.7.7.62). Catalysed by adenosylcobinamide kinase / adenosylcobinamide-phosphate guanylyltransferase: SLNWT_5708.
6. New starting compound: Dimethylbenzimidazole => N1-(5-Phospho-alpha-D-ribosyl)-5,6-dimethylbenzimidazole. Nicotinate D-ribonucleotide + Dimethylbenzimidazole <=> Nicotinate + N1-(5-Phospho-alpha-D-ribosyl)-5,6-dimethylbenzimidazole + H+ (R04148, EC 2.4.2.21). Catalysed by nicotinate-nucleotide--dimethylbenzimidazole phosphoribosyltransferase: SLNWT_5706, SLNWT_6376.
7. N1-(5-Phospho-alpha-D-ribosyl)-5,6-dimethylbenzimidazole => alpha-Ribazole. N1-(5-Phospho-alpha-D-ribosyl)-5,6-dimethylbenzimidazole + H2O <=> alpha-Ribazole + Orthophosphate (R04594, EC 3.1.3.73). Catalysed by ribonuclease H / adenosylcobalamin/alpha-ribazole phosphatase: SLNWT_5547.
8. Adenosine-GDP-cobinamide + alpha-Ribazole => Cobamide coenzyme. Cobamide coenzyme + GMP <=> Adenosine-GDP-cobinamide + alpha-Ribazole (R05223, EC 2.7.8.26). Catalysed by adenosylcobinamide-GDP ribazoletransferase: SLNWT_5704.

## Heme biosynthesis, bacteria, glutamyl-tRNA => coproporphyrin III => heme (module M00926, complete in this genome)
1. L-Glutamyl-tRNA(Glu) => (S)-4-Amino-5-oxopentanoate. Reaction R04109 (SLNWT_2811), as in step 2 of module M00121.
2. (S)-4-Amino-5-oxopentanoate => 5-Aminolevulinate. Reaction R02272 (SLNWT_2761), as in step 3 of module M00121.
3. 5-Aminolevulinate => Porphobilinogen. Reaction R00036 (SLNWT_2808), as in step 4 of module M00121.
4. Porphobilinogen => Hydroxymethylbilane. Reaction R00084 (SLNWT_2810), as in step 5 of module M00121.
5. Hydroxymethylbilane => Uroporphyrinogen III. Reaction R03165 (SLNWT_2502, SLNWT_2809), as in step 6 of module M00121.
6. Uroporphyrinogen III => Coproporphyrinogen III. Reaction R03197 (SLNWT_0809), as in step 7 of module M00121.
7. Coproporphyrinogen III => Coproporphyrin III. Coproporphyrinogen III + 3 Oxygen <=> Coproporphyrin III + 3 Hydrogen peroxide (R04178, EC 1.3.3.15). Catalysed by protoporphyrinogen/coproporphyrinogen III oxidase: SLNWT_0796, SLNWT_1088.
8. Coproporphyrin III => Fe-coproporphyrin III. Fe-coproporphyrin III + 2 H+ <=> Coproporphyrin III + Fe2+ (R11329, EC 4.99.1.9). Catalysed by protoporphyrin/coproporphyrin ferrochelatase: SLNWT_1406.
9. Fe-coproporphyrin III => Heme. Fe-coproporphyrin III + 2 Hydrogen peroxide <=> Heme + 2 CO2 + 4 H2O (R11522, EC 1.3.98.5). Catalysed by hydrogen peroxide-dependent heme synthase: SLNWT_0795.

## Siroheme biosynthesis, glutamyl-tRNA => siroheme (module M00846, complete in this genome)
1. L-Glutamyl-tRNA(Glu) => (S)-4-Amino-5-oxopentanoate. Reaction R04109 (SLNWT_2811), as in step 2 of module M00121.
2. (S)-4-Amino-5-oxopentanoate => 5-Aminolevulinate. Reaction R02272 (SLNWT_2761), as in step 3 of module M00121.
3. 5-Aminolevulinate => Porphobilinogen. Reaction R00036 (SLNWT_2808), as in step 4 of module M00121.
4. Porphobilinogen => Hydroxymethylbilane. Reaction R00084 (SLNWT_2810), as in step 5 of module M00121.
5. Hydroxymethylbilane => Uroporphyrinogen III. Reaction R03165 (SLNWT_2502, SLNWT_2809), as in step 6 of module M00121.
6. Uroporphyrinogen III => Precorrin 2. 2 S-Adenosyl-L-methionine + Uroporphyrinogen III <=> 2 S-Adenosyl-L-homocysteine + Precorrin 2 (R03194, EC 2.1.1.107). Catalysed by uroporphyrin-III C-methyltransferase / precorrin-2 dehydrogenase / sirohydrochlorin ferrochelatase: SLNWT_6377; uroporphyrinogen III methyltransferase / synthase: SLNWT_2809.
7. Precorrin 2 => Sirohydrochlorin. Precorrin 2 + NAD+ <=> Sirohydrochlorin + NADH + H+ (R03947, EC 1.3.1.76). Catalysed by uroporphyrin-III C-methyltransferase / precorrin-2 dehydrogenase / sirohydrochlorin ferrochelatase: SLNWT_6377.
8. Sirohydrochlorin => Siroheme. Siroheme + 2 H+ <=> Fe2+ + Sirohydrochlorin (R02864, EC 4.99.1.4). Catalysed by uroporphyrin-III C-methyltransferase / precorrin-2 dehydrogenase / sirohydrochlorin ferrochelatase: SLNWT_6377.

## Menaquinone biosynthesis, futalosine pathway (module M00930, complete in this genome)
1. Chorismate => 3-[(1-Carboxyvinyl)oxy]benzoate. Chorismate <=> 3-[(1-Carboxyvinyl)oxy]benzoate + H2O (R10666, EC 4.2.1.151). Catalysed by chorismate dehydratase: SLNWT_0692, SLNWT_2726.
2. 3-[(1-Carboxyvinyl)oxy]benzoate => 6-Amino-6-deoxyfutalosine. S-Adenosyl-L-methionine + 3-[(1-Carboxyvinyl)oxy]benzoate + H2O <=> 6-Amino-6-deoxyfutalosine + L-Methionine + HCO3- (R10667, EC 2.5.1.120). Catalysed by aminodeoxyfutalosine synthase: SLNWT_0689, SLNWT_2736.
3. 6-Amino-6-deoxyfutalosine => Futalosine. 6-Amino-6-deoxyfutalosine + H2O <=> Futalosine + Ammonia (R10695, EC 3.5.4.40). Catalysed by aminodeoxyfutalosine deaminase: SLNWT_1596.
4. Futalosine => Dehypoxanthine futalosine. Futalosine + H2O <=> Dehypoxanthine futalosine + Hypoxanthine (R08587, EC 3.2.2.26). Catalysed by futalosine hydrolase: SLNWT_0701, SLNWT_4242.
5. Dehypoxanthine futalosine => Cyclic dehypoxanthine futalosine. Dehypoxanthine futalosine + S-Adenosyl-L-methionine <=> Cyclic dehypoxanthine futalosine + 5'-Deoxyadenosine + L-Methionine (R08588, EC 1.21.98.1). Catalysed by cyclic dehypoxanthinyl futalosine synthase: SLNWT_0693, SLNWT_2685.
6. Cyclic dehypoxanthine futalosine => 1,4-Dihydroxy-6-naphthoate. Cyclic dehypoxanthine futalosine <=> 1,4-Dihydroxy-6-naphthoate + Glycerone (R08589, EC 4.1.99.29). Catalysed by 5,8-dihydroxy-2-naphthoate synthase: SLNWT_0688, SLNWT_4241.

## Pyrimidine ribonucleotide biosynthesis, UMP => UDP/UTP,CDP/CTP (module M00052, complete in this genome)
1. UMP <=> UDP. ATP + UMP <=> ADP + UDP (R00158, EC 2.7.4.22). Catalysed by uridylate kinase: SLNWT_1618.
2. UDP <=> UTP. ATP + UDP <=> ADP + UTP (R00156, EC 2.7.4.6). Catalysed by nucleoside-diphosphate kinase: SLNWT_5273, SLNWT_7133.
3. UTP => CTP. ATP + UTP + Ammonia <=> ADP + Orthophosphate + CTP (R00571, EC 6.3.4.2). Catalysed by CTP synthase: SLNWT_6103. Alternatively: ATP + UTP + L-Glutamine + H2O <=> ADP + Orthophosphate + CTP + L-Glutamate (R00573, EC 6.3.4.2). Catalysed by CTP synthase: SLNWT_6103.
4. CTP <=> CDP. ATP + CDP <=> ADP + CTP (R00570, EC 2.7.4.6). Catalysed by nucleoside-diphosphate kinase: SLNWT_5273, SLNWT_7133.

## NAD biosynthesis, aspartate => quinolinate => NAD (module M00115, complete in this genome)
1. L-Aspartate => Iminoaspartate. L-Aspartate + Oxygen <=> Iminoaspartate + Hydrogen peroxide (R00481, EC 1.4.3.16). Catalysed by L-aspartate oxidase: SLNWT_2883.
2. Iminoaspartate => Quinolinate. Quinolinate + 2 H2O + Orthophosphate <=> Iminoaspartate + Glycerone phosphate (R04292, EC 2.5.1.72). Catalysed by quinolinate synthase: SLNWT_5720.
3. Quinolinate => Nicotinate D-ribonucleotide. Nicotinate D-ribonucleotide + Diphosphate + CO2 <=> Quinolinate + 5-Phospho-alpha-D-ribose 1-diphosphate (R03348, EC 2.4.2.19). Catalysed by nicotinate-nucleotide pyrophosphorylase (carboxylating): SLNWT_2882.
4. Nicotinate D-ribonucleotide => Deamino-NAD+. ATP + Nicotinate D-ribonucleotide <=> Diphosphate + Deamino-NAD+ (R03005, EC 2.7.7.18). Catalysed by nicotinate-nucleotide adenylyltransferase: SLNWT_5298.
5. Deamino-NAD+ => NAD+. ATP + Deamino-NAD+ + L-Glutamine + H2O <=> AMP + Diphosphate + NAD+ + L-Glutamate (R00257, EC 6.3.5.1). Catalysed by NAD+ synthase (glutamine-hydrolysing): SLNWT_5637.

## Coenzyme A biosynthesis, pantothenate => CoA (module M00120, complete in this genome)
1. Pantothenate => D-4'-Phosphopantothenate. ATP + Pantothenate <=> ADP + D-4'-Phosphopantothenate (R03018, EC 2.7.1.33). Catalysed by type I pantothenate kinase: SLNWT_4618; type III pantothenate kinase: SLNWT_2881.
2. D-4'-Phosphopantothenate => (R)-4'-Phosphopantothenoyl-L-cysteine. CTP + D-4'-Phosphopantothenate + L-Cysteine <=> CMP + Diphosphate + (R)-4'-Phosphopantothenoyl-L-cysteine (R04231, EC 6.3.2.5). Catalysed by phosphopantothenoylcysteine decarboxylase / phosphopantothenate---cysteine ligase: SLNWT_6462.
3. (R)-4'-Phosphopantothenoyl-L-cysteine => Pantetheine 4'-phosphate. (R)-4'-Phosphopantothenoyl-L-cysteine <=> Pantetheine 4'-phosphate + CO2 (R03269, EC 4.1.1.36). Catalysed by phosphopantothenoylcysteine decarboxylase / phosphopantothenate---cysteine ligase: SLNWT_6462.
4. Pantetheine 4'-phosphate => Dephospho-CoA. ATP + Pantetheine 4'-phosphate <=> Diphosphate + Dephospho-CoA (R03035, EC 2.7.7.3). Catalysed by pantetheine-phosphate adenylyltransferase: SLNWT_1664.
5. Dephospho-CoA => CoA. ATP + Dephospho-CoA <=> ADP + CoA (R00130, EC 2.7.1.24). Catalysed by dephospho-CoA kinase: SLNWT_5907.

## Biotin biosynthesis, pimeloyl-ACP/CoA => biotin (module M00123, complete in this genome)
1. Pimeloyl-[acyl-carrier protein] => 8-Amino-7-oxononanoate. Pimeloyl-[acyl-carrier protein] + L-Alanine <=> 8-Amino-7-oxononanoate + Acyl-carrier protein + CO2 (R10124, EC 2.3.1.47). Catalysed by 8-amino-7-oxononanoate synthase: SLNWT_6650.
2. New starting compound: Pimeloyl-CoA => 8-Amino-7-oxononanoate. Pimeloyl-CoA + L-Alanine <=> 8-Amino-7-oxononanoate + CoA + CO2 (R03210, EC 2.3.1.47). Catalysed by 8-amino-7-oxononanoate synthase: SLNWT_6650.
3. 8-Amino-7-oxononanoate => 7,8-Diaminononanoate. S-Adenosyl-L-methionine + 8-Amino-7-oxononanoate <=> S-Adenosyl-4-methylthio-2-oxobutanoate + 7,8-Diaminononanoate (R03231, EC 2.6.1.62). Catalysed by adenosylmethionine---8-amino-7-oxononanoate aminotransferase: SLNWT_6648.
4. 7,8-Diaminononanoate => Dethiobiotin. ATP + 7,8-Diaminononanoate + CO2 <=> ADP + Orthophosphate + Dethiobiotin (R03182, EC 6.3.3.3). Catalysed by dethiobiotin synthetase: SLNWT_6647.
5. Dethiobiotin => Biotin. Dethiobiotin + Sulfur donor + 2 S-Adenosyl-L-methionine + 2 e- + 2 H+ <=> Biotin + 2 L-Methionine + 2 5'-Deoxyadenosine (R01078, EC 2.8.1.6). Catalysed by biotin synthase: SLNWT_6649.

## Adenine ribonucleotide biosynthesis, IMP => ADP,ATP (module M00049, complete in this genome)
1. IMP => N6-(1,2-Dicarboxyethyl)-AMP. GTP + IMP + L-Aspartate <=> GDP + Orthophosphate + N6-(1,2-Dicarboxyethyl)-AMP (R01135, EC 6.3.4.4). Catalysed by adenylosuccinate synthase: SLNWT_3129.
2. N6-(1,2-Dicarboxyethyl)-AMP => AMP. N6-(1,2-Dicarboxyethyl)-AMP <=> Fumarate + AMP (R01083, EC 4.3.2.2). Catalysed by adenylosuccinate lyase: SLNWT_5139, SLNWT_6631.
3. AMP => ADP. ATP + AMP <=> 2 ADP (R00127, EC 2.7.4.3). Catalysed by adenylate kinase: SLNWT_4604.
4. ADP => ATP. ATP + NDP <=> ADP + Nucleoside triphosphate (R00331, EC 2.7.4.6). Catalysed by nucleoside-diphosphate kinase: SLNWT_5273, SLNWT_7133.

## Lipoic acid biosynthesis, plants and bacteria, octanoyl-ACP => dihydrolipoyl-E2/H (module M00881, complete in this genome)
1. Octanoyl-[acp] => [Lipoyl-carrier protein E2]-N6-octanoyl-L-lysine. Octanoyl-[acp] + Lipoyl-carrier protein E2 <=> [Lipoyl-carrier protein E2]-N6-octanoyl-L-lysine + Acyl-carrier protein (R12427, EC 2.3.1.181). Catalysed by lipoyl(octanoyl) transferase: SLNWT_5690.
2. [Lipoyl-carrier protein E2]-N6-octanoyl-L-lysine => Enzyme N6-(dihydrolipoyl)lysine. [Lipoyl-carrier protein E2]-N6-octanoyl-L-lysine + [Fe-S] cluster scaffold protein carrying a [4Fe-4S]2+ cluster + 2 S-Adenosyl-L-methionine + 2 Reduced [2Fe-2S] ferredoxin + 8 H+ <=> Enzyme N6-(dihydrolipoyl)lysine + [Fe-S] cluster scaffold protein + 2 Hydrogen sulfide + 4 Fe2+ + 2 L-Methionine + 2 5'-Deoxyadenosine + 2 Oxidized [2Fe-2S] ferredoxin (R12423, EC 2.8.1.8). Catalysed by lipoyl synthase: SLNWT_5689.
3. From the substrate of step 1: Octanoyl-[acp] => [Glycine cleavage system H]-N6-octanoyl-L-lysine. Octanoyl-[acp] + Glycine cleavage system H <=> [Glycine cleavage system H]-N6-octanoyl-L-lysine + Acyl-carrier protein (R12428, EC 2.3.1.181). Catalysed by lipoyl(octanoyl) transferase: SLNWT_5690.
4. [Glycine cleavage system H]-N6-octanoyl-L-lysine => Dihydrolipoylprotein. [Glycine cleavage system H]-N6-octanoyl-L-lysine + [Fe-S] cluster scaffold protein carrying a [4Fe-4S]2+ cluster + 2 S-Adenosyl-L-methionine + 2 Reduced [2Fe-2S] ferredoxin + 8 H+ <=> Dihydrolipoylprotein + [Fe-S] cluster scaffold protein + 2 Hydrogen sulfide + 4 Fe2+ + 2 L-Methionine + 2 5'-Deoxyadenosine + 2 Oxidized [2Fe-2S] ferredoxin (R12424, EC 2.8.1.8). Catalysed by lipoyl synthase: SLNWT_5689.

## Cobalamin biosynthesis, aerobic, uroporphyrinogen III => precorrin 2 => cobyrinate a,c-diamide (module M00925, partly present)
1. Uroporphyrinogen III => Precorrin 2. Reaction R03194 (SLNWT_6377, SLNWT_2809), as in step 6 of module M00846.
2. Precorrin 2 => Precorrin 3A. S-Adenosyl-L-methionine + Precorrin 2 <=> S-Adenosyl-L-homocysteine + Precorrin 3A + H+ (R03948, EC 2.1.1.130). Catalysed by precorrin-2 C20-methyltransferase / precorrin-3B C17-methyltransferase: SLNWT_3410.
3. Precorrin 3A => Precorrin 3B. Reaction R05217. No gene is listed for this step.
4. Precorrin 3B => Precorrin 4. S-Adenosyl-L-methionine + Precorrin 3B <=> S-Adenosyl-L-homocysteine + Precorrin 4 (R05180, EC 2.1.1.131). Catalysed by precorrin-2 C20-methyltransferase / precorrin-3B C17-methyltransferase: SLNWT_3410.
5. Precorrin 4 => Precorrin 5. S-Adenosyl-L-methionine + Precorrin 4 <=> S-Adenosyl-L-homocysteine + Precorrin 5 (R05181, EC 2.1.1.133). Catalysed by precorrin-4/cobalt-precorrin-4 C11-methyltransferase: SLNWT_3425.
6. Precorrin 5 => Precorrin 6X. Precorrin 6X + Acetate + S-Adenosyl-L-homocysteine <=> Precorrin 5 + S-Adenosyl-L-methionine + H2O (R05219, EC 2.1.1.152). Catalysed by precorrin-6A synthase: SLNWT_6775.
7. Precorrin 6X => Precorrin 6Y. Precorrin 6Y + NADP+ <=> Precorrin 6X + NADPH + H+ (R05150, EC 1.3.1.54). Catalysed by precorrin-6A/cobalt-precorrin-6A reductase: SLNWT_3417.
8. Precorrin 6Y => Precorrin 8X. 2 S-Adenosyl-L-methionine + Precorrin 6Y <=> 2 S-Adenosyl-L-homocysteine + Precorrin 8X + CO2 (R05149, EC 2.1.1.132). Catalysed by precorrin-6B C5,15-methyltransferase / cobalt-precorrin-6B C5,C15-methyltransferase: SLNWT_3426, SLNWT_6374.
9. Precorrin 8X => Hydrogenobyrinate. Reaction R05177. No gene is listed for this step.
10. Hydrogenobyrinate => Hydrogenobyrinate a,c diamide. Hydrogenobyrinate + 2 L-Glutamine + 2 ATP + 2 H2O <=> Hydrogenobyrinate a,c diamide + 2 Orthophosphate + 2 L-Glutamate + 2 ADP (R05224, EC 6.3.5.9). Catalysed by cobyrinic acid a,c-diamide synthase: SLNWT_6020.
11. Hydrogenobyrinate a,c diamide => Cob(II)yrinate a,c diamide. Hydrogenobyrinate a,c diamide + Cobalt ion + ATP + H2O <=> Cob(II)yrinate a,c diamide + Orthophosphate + ADP + H+ (R05227, EC 6.6.1.2). Catalysed by cobaltochelatase CobN: SLNWT_3407.

## Riboflavin biosynthesis, plants and bacteria, GTP => riboflavin/FMN/FAD (module M00125, partly present)
1. GTP => 2,5-Diamino-6-(5-phospho-D-ribosylamino)pyrimidin-4(3H)-one. GTP + 4 H2O <=> Formate + 2,5-Diamino-6-(5-phospho-D-ribosylamino)pyrimidin-4(3H)-one + 2 Orthophosphate (R00425, EC 3.5.4.25). Catalysed by 3,4-dihydroxy 2-butanone 4-phosphate synthase / GTP cyclohydrolase II: SLNWT_6490.
2. 2,5-Diamino-6-(5-phospho-D-ribosylamino)pyrimidin-4(3H)-one => 5-Amino-6-(5'-phosphoribosylamino)uracil. 2,5-Diamino-6-(5-phospho-D-ribosylamino)pyrimidin-4(3H)-one + H2O <=> 5-Amino-6-(5'-phosphoribosylamino)uracil + Ammonia (R03459, EC 3.5.4.26). Catalysed by diaminohydroxyphosphoribosylaminopyrimidine deaminase / 5-amino-6-(5-phosphoribosylamino)uracil reductase: SLNWT_6487.
3. 5-Amino-6-(5'-phosphoribosylamino)uracil => 5-Amino-6-(5'-phospho-D-ribitylamino)uracil. 5-Amino-6-(5'-phospho-D-ribitylamino)uracil + NADP+ <=> 5-Amino-6-(5'-phosphoribosylamino)uracil + NADPH + H+ (R03458, EC 1.1.1.193). Catalysed by diaminohydroxyphosphoribosylaminopyrimidine deaminase / 5-amino-6-(5-phosphoribosylamino)uracil reductase: SLNWT_6487.
4. 5-Amino-6-(5'-phospho-D-ribitylamino)uracil => 5-Amino-6-(1-D-ribitylamino)uracil. Reaction R07280. No gene is listed for this step.
5. New starting compound: D-Ribulose 5-phosphate => L-3,4-Dihydroxybutan-2-one 4-phosphate. D-Ribulose 5-phosphate <=> L-3,4-Dihydroxybutan-2-one 4-phosphate + Formate (R07281, EC 4.1.99.12). Catalysed by 3,4-dihydroxy 2-butanone 4-phosphate synthase / GTP cyclohydrolase II: SLNWT_6490.
6. 5-Amino-6-(1-D-ribitylamino)uracil + L-3,4-Dihydroxybutan-2-one 4-phosphate => 6,7-Dimethyl-8-(D-ribityl)lumazine. 5-Amino-6-(1-D-ribitylamino)uracil + L-3,4-Dihydroxybutan-2-one 4-phosphate <=> 6,7-Dimethyl-8-(D-ribityl)lumazine + 2 H2O + Orthophosphate (R04457, EC 2.5.1.78). Catalysed by 6,7-dimethyl-8-ribityllumazine synthase: SLNWT_6491.
7. 6,7-Dimethyl-8-(D-ribityl)lumazine => Riboflavin. 2 6,7-Dimethyl-8-(D-ribityl)lumazine <=> Riboflavin + 5-Amino-6-(1-D-ribitylamino)uracil (R00066, EC 2.5.1.9). Catalysed by riboflavin synthase: SLNWT_6488.
8. Riboflavin => FMN. ATP + Riboflavin <=> ADP + FMN (R00549, EC 2.7.1.26). Catalysed by riboflavin kinase / FMN adenylyltransferase: SLNWT_1564.
9. FMN => FAD. ATP + FMN <=> Diphosphate + FAD (R00161, EC 2.7.7.2). Catalysed by riboflavin kinase / FMN adenylyltransferase: SLNWT_1564.

## De novo pyrimidine biosynthesis, glutamine (+ PRPP) => UMP (module M00051, partly present)
1. L-Glutamine => Carbamoyl phosphate. 2 ATP + L-Glutamine + HCO3- + H2O <=> 2 ADP + Orthophosphate + L-Glutamate + Carbamoyl phosphate (R00575, EC 6.3.5.5). Catalysed by carbamoyl-phosphate synthase large subunit: SLNWT_6455; carbamoyl-phosphate synthase small subunit: SLNWT_6454.
2. Carbamoyl phosphate => N-Carbamoyl-L-aspartate. Carbamoyl phosphate + L-Aspartate <=> Orthophosphate + N-Carbamoyl-L-aspartate (R01397, EC 2.1.3.2). Catalysed by aspartate carbamoyltransferase catalytic subunit: SLNWT_6451.
3. N-Carbamoyl-L-aspartate => (S)-Dihydroorotate. (S)-Dihydroorotate + H2O <=> N-Carbamoyl-L-aspartate (R01993, EC 3.5.2.3). Catalysed by dihydroorotase: SLNWT_5644, SLNWT_6452.
4. (S)-Dihydroorotate => Orotate. (S)-Dihydroorotate + Quinone <=> Orotate + Hydroquinone (R01868, EC 1.3.5.2). Catalysed by dihydroorotate dehydrogenase: SLNWT_6456.
